Cardiolipin Biosynthesis CL(a-13:0/i-18:0/i-24:0/i-20:0) (SMP0047509, PW048415)

Organism: Homo sapiens
Category: Disease

Summary:
Cardiolipin (CL) is an important component of the inner mitochondrial membrane where it constitutes about 20% of the total lipid composition. It is essential for the optimal function of numerous enzymes that are involved in mitochondrial energy metabolism. (Wikipedia) Cardiolipin biosynthesis occurs mainly in the mitochondria, but there also exists an alternative synthesis route for CDP-diacylglycerol that takes place in the endoplasmic reticulum. This second route may supplement this pathway. All membrane-localized enzymes are coloured dark green in the image. First, dihydroxyacetone phosphate (or glycerone phosphate) from glycolysis is used by the cytosolic enzyme glycerol-3-phosphate dehydrogenase [NAD(+)] to synthesize sn-glycerol 3-phosphate. Second, the mitochondrial outer membrane enzyme glycerol-3-phosphate acyltransferase esterifies an acyl-group to the sn-1 position of sn-glycerol 3-phosphate to form 1-acyl-sn-glycerol 3-phosphate (lysophosphatidic acid or LPA). Third, the enzyme 1-acyl-sn-glycerol-3-phosphate acyltransferase converts LPA into phosphatidic acid (PA or 1,2-diacyl-sn-glycerol 3-phosphate) by esterifying an acyl-group to the sn-2 position of the glycerol backbone. PA is then transferred to the inner mitochondrial membrane to continue cardiolipin synthesis. Fourth, magnesium-dependent phosphatidate cytidylyltransferase catalyzes the conversion of PA into CDP-diacylglycerol. Fifth, CDP-diacylglycerol--glycerol-3-phosphate 3-phosphatidyltransferase synthesizes phosphatidylglycerophosphate (PGP). Sixth, phosphatidylglycerophosphatase and protein-tyrosine phosphatase dephosphorylates PGP to form phosphatidylglycerol (PG). Last, cardiolipin synthase catalyzes the synthesis of cardiolipin by transferring a phosphatidyl group from a second CDP-diacylglycerol to PG. It requires a divalent metal cation cofactor. Newly synthesized cardiolipins undergo remodeling, a process carried out by the enzyme tafazzin. A mutated tafazzin gene disrupts this post-synthetic remodeling and causes Barth syndrome (BTHS), an X-linked human disease (PMID: 16973164). BTHS patients seem to lack acyl specificity and consequently, many potential cardiolipin species can exist (PMID: 16226238).

Reactions and transport:
1. NADH + Dihydroxyacetone phosphate + Hydrogen Ion => NAD + Glycerol 3-phosphate; enzyme: Glycerol-3-phosphate dehydrogenase [NAD(+)], cytoplasmic (GPD1)
2. Anteisotridecanoyl-CoA + Glycerol 3-phosphate => Coenzyme A + LPA(a-13:0/0:0); enzyme: Glycerol-3-phosphate acyltransferase 1, mitochondrial (GPAM)
3. Isooctadecanoyl-CoA + LPA(a-13:0/0:0) => Coenzyme A + PA(a-13:0/i-18:0); enzyme: 1-acyl-sn-glycerol-3-phosphate acyltransferase epsilon (AGPAT5)
4. Cytidine triphosphate + PA(a-13:0/i-18:0) => CDP-DG(a-13:0/i-18:0) + Pyrophosphate; enzyme: Phosphatidate cytidylyltransferase 2 (CDS2); EC 2.7.7.41
5. CDP-DG(a-13:0/i-18:0) + Glycerol 3-phosphate => Cytidine monophosphate + PGP(a-13:0/i-18:0); enzyme: CDP-diacylglycerol--glycerol-3-phosphate 3-phosphatidyltransferase, mitochondrial (PGS1); EC 2.7.8.5
6. Water + PGP(a-13:0/i-18:0) => PG(a-13:0/i-18:0) + Phosphate; enzyme: Phosphatidylglycerophosphatase and protein-tyrosine phosphatase 1 (PTPMT1)
7. PG(a-13:0/i-18:0) + CDP-DG(i-24:0/i-20:0) => Cytidine monophosphate + CL(a-13:0/i-18:0/i-24:0/i-20:0); enzyme: Cardiolipin synthase (CRLS1)

Linked pathways:
Glycolysis via Dihydroxyacetone phosphate

Proteins:
Phosphatidate cytidylyltransferase 2 (CDS2, O95674); Cardiolipin synthase (CRLS1, Q9UJA2); CDP-diacylglycerol--glycerol-3-phosphate 3-phosphatidyltransferase, mitochondrial (PGS1, Q32NB8); Glycerol-3-phosphate acyltransferase 1, mitochondrial (GPAM, Q9HCL2); Glycerol-3-phosphate dehydrogenase [NAD(+)], cytoplasmic (GPD1, P21695); Phosphatidylglycerophosphatase and protein-tyrosine phosphatase 1 (PTPMT1, Q8WUK0); 1-acyl-sn-glycerol-3-phosphate acyltransferase epsilon (AGPAT5, Q9NUQ2)

Metabolites:
Anteisotridecanoyl-CoA; CDP-DG(a-13:0/i-18:0); CDP-DG(i-24:0/i-20:0); CL(a-13:0/i-18:0/i-24:0/i-20:0); Coenzyme A; Cytidine monophosphate; Cytidine triphosphate; Dihydroxyacetone phosphate; Glycerol 3-phosphate; Hydrogen Ion; Isooctadecanoyl-CoA; LPA(a-13:0/0:0); NAD; NADH; PA(a-13:0/i-18:0); PG(a-13:0/i-18:0); PGP(a-13:0/i-18:0); Phosphate; Pyrophosphate; Water

References:
PMID 16678169, PMID 21173190, PMID 22409430, PMID 18238778, PMID 16460752, PMID 24549054, PMID 7772607, PMID 14702039, PMID 17974005